One subsystem of AGORA2 Salmonella enterica subsp enterica serovar Agona str 69 H 06, a genome-scale metabolic model of Salmonella enterica subsp enterica serovar Agona str 69 H 06, version 2.01: 4 reactions and 9 genes.

1. geranyl-diphosphate diphosphate-lyase [(3R)-linalool-forming]
   Geranyl diphosphate + H2O <=> (3R)-Linalool + Diphosphate  (cytosol)
   Genes: SA69_RS13020 or WP_000424187.1

2. geranial:NAD+ oxidoreductase
   H2O + NAD+ + trans-Citral <=> Geranic acid + 2 H+ + NADH  (cytosol)
   Genes: SA69_RS11285 or WP_000799940.1 or WP_001289141.1

3. 3-hydroxy-5-methylhex-4-enoyl-CoA:NAD+ oxidoreductase
   3-Hydroxy-5-methylhex-4-enoyl-CoA + NAD+ <=> 5-Methyl-3-oxo-4-hexenoyl-CoA + H+ + NADH  (cytosol)
   Genes: SA69_RS27235 or SA69_RS22000

4. 3-hydroxy-3-(4-methylpent-3-en-1-yl)glutaryl-CoA acetate-lyase
   3-Hydroxy-3-(4-methylpent-3-en-1-yl)glutaryl-CoA <=> 7-Methyl-3-oxo-6-octenoyl-CoA + Acetate  (cytosol)
   Genes: WP_001029668.1 or SA69_RS12440

Subsystem: Geraniol degradation